# Fatty acid biosynthesis - Pantoea ananatis AJ13355
KEGG pathway paj00061
Organism: Pantoea ananatis AJ13355 (Prokaryotes > Bacteria > Enterobacteria > Pantoea)
The steps and any description are KEGG's general ones. This genome's genes are matched to them by orthology.
Class: Metabolism > Lipid metabolism

Fatty acid biosynthesis, elongation (module M00083, complete in this genome)
1) Acetyl-[acyl-carrier protein] + Malonyl-[acyl-carrier protein] => Acetoacetyl-[acp]. Acetyl-[acyl-carrier protein] + Malonyl-[acyl-carrier protein] <=> Acetoacetyl-[acp] + CO2 + Acyl-carrier protein (R04355, EC 2.3.1.179, 2.3.1.41). Catalysed by 3-oxoacyl-[acyl-carrier-protein] synthase I: fabB (PAJ_1970), fabF (PAJ_3703); 3-oxoacyl-[acyl-carrier-protein] synthase II: fabF (PAJ_0831), fabF (PAJ_3706).
2) Acetoacetyl-[acp] <=> (3R)-3-Hydroxybutanoyl-[acyl-carrier protein]. (3R)-3-Hydroxybutanoyl-[acyl-carrier protein] + NADP+ <=> Acetoacetyl-[acp] + NADPH + H+ (R04533, EC 1.1.1.100). Catalysed by 3-oxoacyl-[acyl-carrier protein] reductase: fabG (PAJ_0829), fabG (PAJ_1265), fabG (PAJ_1587), fabG (PAJ_1588), fabG (PAJ_3705).
3) (3R)-3-Hydroxybutanoyl-[acyl-carrier protein] <=> But-2-enoyl-[acyl-carrier protein]. (3R)-3-Hydroxybutanoyl-[acyl-carrier protein] <=> But-2-enoyl-[acyl-carrier protein] + H2O (R04428, EC 4.2.1.59). Catalysed by 3-hydroxyacyl-[acyl-carrier protein] dehydratase / trans-2-decenoyl-[acyl-carrier protein] isomerase: fabA (PAJ_0713); 3-hydroxyacyl-[acyl-carrier-protein] dehydratase: fabZ (PAJ_0150).
4) But-2-enoyl-[acyl-carrier protein] <=> Butyryl-[acp]. Butyryl-[acp] + NAD+ <=> But-2-enoyl-[acyl-carrier protein] + NADH + H+ (R04429, EC 1.3.1.9). Catalysed by enoyl-[acyl-carrier protein] reductase I: fabI (PAJ_1359). Alternatively: Butyryl-[acp] + NADP+ <=> But-2-enoyl-[acyl-carrier protein] + NADPH + H+ (R04430, EC 1.3.1.10). Catalysed by enoyl-[acyl-carrier protein] reductase I: fabI.
5) Butyryl-[acp] + Malonyl-[acyl-carrier protein] => 3-Oxohexanoyl-[acp]. Butyryl-[acp] + Malonyl-[acyl-carrier protein] <=> 3-Oxohexanoyl-[acp] + CO2 + Acyl-carrier protein (R04952, EC 2.3.1.179, 2.3.1.41). Catalysed by 3-oxoacyl-[acyl-carrier-protein] synthase I: fabB, fabF; 3-oxoacyl-[acyl-carrier-protein] synthase II: fabF.
6) 3-Oxohexanoyl-[acp] <=> (3R)-3-Hydroxyhexanoyl-[acyl-carrier protein]. (3R)-3-Hydroxyhexanoyl-[acyl-carrier protein] + NADP+ <=> 3-Oxohexanoyl-[acp] + NADPH + H+ (R04953, EC 1.1.1.100). Catalysed by 3-oxoacyl-[acyl-carrier protein] reductase: fabG.
7) (3R)-3-Hydroxyhexanoyl-[acyl-carrier protein] <=> trans-Hex-2-enoyl-[acp]. (3R)-3-Hydroxyhexanoyl-[acyl-carrier protein] <=> trans-Hex-2-enoyl-[acp] + H2O (R04954, EC 4.2.1.59). Catalysed by 3-hydroxyacyl-[acyl-carrier protein] dehydratase / trans-2-decenoyl-[acyl-carrier protein] isomerase: fabA; 3-hydroxyacyl-[acyl-carrier-protein] dehydratase: fabZ.
8) trans-Hex-2-enoyl-[acp] <=> Hexanoyl-[acp]. Hexanoyl-[acp] + NAD+ <=> trans-Hex-2-enoyl-[acp] + NADH + H+ (R04955, EC 1.3.1.9). Catalysed by enoyl-[acyl-carrier protein] reductase I: fabI. Alternatively: Hexanoyl-[acp] + NADP+ <=> trans-Hex-2-enoyl-[acp] + NADPH + H+ (R04956, EC 1.3.1.10). Catalysed by enoyl-[acyl-carrier protein] reductase I: fabI.
9) Hexanoyl-[acp] + Malonyl-[acyl-carrier protein] => 3-Oxooctanoyl-[acp]. Hexanoyl-[acp] + Malonyl-[acyl-carrier protein] <=> 3-Oxooctanoyl-[acp] + CO2 + Acyl-carrier protein (R04957, EC 2.3.1.179, 2.3.1.41). Catalysed by 3-oxoacyl-[acyl-carrier-protein] synthase I: fabB, fabF; 3-oxoacyl-[acyl-carrier-protein] synthase II: fabF.
10) 3-Oxooctanoyl-[acp] <=> (3R)-3-Hydroxyoctanoyl-[acyl-carrier protein]. (3R)-3-Hydroxyoctanoyl-[acyl-carrier protein] + NADP+ <=> 3-Oxooctanoyl-[acp] + NADPH + H+ (R04536, EC 1.1.1.100). Catalysed by 3-oxoacyl-[acyl-carrier protein] reductase: fabG.
11) (3R)-3-Hydroxyoctanoyl-[acyl-carrier protein] <=> trans-Oct-2-enoyl-[acp]. (3R)-3-Hydroxyoctanoyl-[acyl-carrier protein] <=> trans-Oct-2-enoyl-[acp] + H2O (R04537, EC 4.2.1.59). Catalysed by 3-hydroxyacyl-[acyl-carrier protein] dehydratase / trans-2-decenoyl-[acyl-carrier protein] isomerase: fabA; 3-hydroxyacyl-[acyl-carrier-protein] dehydratase: fabZ.
12) trans-Oct-2-enoyl-[acp] <=> Octanoyl-[acp]. Octanoyl-[acp] + NAD+ <=> trans-Oct-2-enoyl-[acp] + NADH + H+ (R04958, EC 1.3.1.9). Catalysed by enoyl-[acyl-carrier protein] reductase I: fabI. Alternatively: Octanoyl-[acp] + NADP+ <=> trans-Oct-2-enoyl-[acp] + NADPH + H+ (R04959, EC 1.3.1.10). Catalysed by enoyl-[acyl-carrier protein] reductase I: fabI.
13) Octanoyl-[acp] + Malonyl-[acyl-carrier protein] => 3-Oxodecanoyl-[acp]. Octanoyl-[acp] + Malonyl-[acyl-carrier protein] <=> 3-Oxodecanoyl-[acp] + CO2 + Acyl-carrier protein (R04960, EC 2.3.1.179, 2.3.1.41). Catalysed by 3-oxoacyl-[acyl-carrier-protein] synthase I: fabB, fabF; 3-oxoacyl-[acyl-carrier-protein] synthase II: fabF.
14) 3-Oxodecanoyl-[acp] <=> (3R)-3-Hydroxydecanoyl-[acyl-carrier protein]. (3R)-3-Hydroxydecanoyl-[acyl-carrier protein] + NADP+ <=> 3-Oxodecanoyl-[acp] + NADPH (R04534, EC 1.1.1.100). Catalysed by 3-oxoacyl-[acyl-carrier protein] reductase: fabG.
15) (3R)-3-Hydroxydecanoyl-[acyl-carrier protein] <=> trans-Dec-2-enoyl-[acp]. (3R)-3-Hydroxydecanoyl-[acyl-carrier protein] <=> trans-Dec-2-enoyl-[acp] + H2O (R04535, EC 4.2.1.59). Catalysed by 3-hydroxyacyl-[acyl-carrier protein] dehydratase / trans-2-decenoyl-[acyl-carrier protein] isomerase: fabA; 3-hydroxyacyl-[acyl-carrier-protein] dehydratase: fabZ.
16) trans-Dec-2-enoyl-[acp] <=> Decanoyl-[acp]. Decanoyl-[acp] + NAD+ <=> trans-Dec-2-enoyl-[acp] + NADH + H+ (R04961, EC 1.3.1.9). Catalysed by enoyl-[acyl-carrier protein] reductase I: fabI. Alternatively: Decanoyl-[acp] + NADP+ <=> trans-Dec-2-enoyl-[acp] + NADPH + H+ (R04962, EC 1.3.1.10). Catalysed by enoyl-[acyl-carrier protein] reductase I: fabI.
17) Decanoyl-[acp] + Malonyl-[acyl-carrier protein] => 3-Oxododecanoyl-[acp]. Decanoyl-[acp] + Malonyl-[acyl-carrier protein] <=> 3-Oxododecanoyl-[acp] + CO2 + Acyl-carrier protein (R04963, EC 2.3.1.179, 2.3.1.41). Catalysed by 3-oxoacyl-[acyl-carrier-protein] synthase I: fabB, fabF; 3-oxoacyl-[acyl-carrier-protein] synthase II: fabF.
18) 3-Oxododecanoyl-[acp] <=> (3R)-3-Hydroxydodecanoyl-[acyl-carrier protein]. (3R)-3-Hydroxydodecanoyl-[acyl-carrier protein] + NADP+ <=> 3-Oxododecanoyl-[acp] + NADPH + H+ (R04964, EC 1.1.1.100). Catalysed by 3-oxoacyl-[acyl-carrier protein] reductase: fabG.
19) (3R)-3-Hydroxydodecanoyl-[acyl-carrier protein] <=> trans-Dodec-2-enoyl-[acp]. (3R)-3-Hydroxydodecanoyl-[acyl-carrier protein] <=> trans-Dodec-2-enoyl-[acp] + H2O (R04965, EC 4.2.1.59). Catalysed by 3-hydroxyacyl-[acyl-carrier protein] dehydratase / trans-2-decenoyl-[acyl-carrier protein] isomerase: fabA; 3-hydroxyacyl-[acyl-carrier-protein] dehydratase: fabZ.
20) trans-Dodec-2-enoyl-[acp] <=> Dodecanoyl-[acyl-carrier protein]. Dodecanoyl-[acyl-carrier protein] + NAD+ <=> trans-Dodec-2-enoyl-[acp] + NADH + H+ (R04724, EC 1.3.1.9). Catalysed by enoyl-[acyl-carrier protein] reductase I: fabI. Alternatively: Dodecanoyl-[acyl-carrier protein] + NADP+ <=> trans-Dodec-2-enoyl-[acp] + NADPH + H+ (R04725, EC 1.3.1.10). Catalysed by enoyl-[acyl-carrier protein] reductase I: fabI.
21) Dodecanoyl-[acyl-carrier protein] + Malonyl-[acyl-carrier protein] => 3-Oxotetradecanoyl-[acp]. Dodecanoyl-[acyl-carrier protein] + Malonyl-[acyl-carrier protein] <=> 3-Oxotetradecanoyl-[acp] + CO2 + Acyl-carrier protein (R04726, EC 2.3.1.179, 2.3.1.41). Catalysed by 3-oxoacyl-[acyl-carrier-protein] synthase I: fabB, fabF; 3-oxoacyl-[acyl-carrier-protein] synthase II: fabF.
22) 3-Oxotetradecanoyl-[acp] <=> (3R)-3-Hydroxytetradecanoyl-[acyl-carrier protein]. (3R)-3-Hydroxytetradecanoyl-[acyl-carrier protein] + NADP+ <=> 3-Oxotetradecanoyl-[acp] + NADPH + H+ (R04566, EC 1.1.1.100). Catalysed by 3-oxoacyl-[acyl-carrier protein] reductase: fabG.
23) (3R)-3-Hydroxytetradecanoyl-[acyl-carrier protein] <=> trans-Tetradec-2-enoyl-[acp]. (3R)-3-Hydroxytetradecanoyl-[acyl-carrier protein] <=> trans-Tetradec-2-enoyl-[acp] + H2O (R04568, EC 4.2.1.59). Catalysed by 3-hydroxyacyl-[acyl-carrier protein] dehydratase / trans-2-decenoyl-[acyl-carrier protein] isomerase: fabA; 3-hydroxyacyl-[acyl-carrier-protein] dehydratase: fabZ.
24) trans-Tetradec-2-enoyl-[acp] <=> Tetradecanoyl-[acp]. Tetradecanoyl-[acp] + NAD+ <=> trans-Tetradec-2-enoyl-[acp] + NADH + H+ (R04966, EC 1.3.1.9). Catalysed by enoyl-[acyl-carrier protein] reductase I: fabI. Alternatively: Tetradecanoyl-[acp] + NADP+ <=> trans-Tetradec-2-enoyl-[acp] + NADPH + H+ (R04967, EC 1.3.1.10). Catalysed by enoyl-[acyl-carrier protein] reductase I: fabI.
25) Tetradecanoyl-[acp] + Malonyl-[acyl-carrier protein] => 3-Oxohexadecanoyl-[acp]. Tetradecanoyl-[acp] + Malonyl-[acyl-carrier protein] <=> 3-Oxohexadecanoyl-[acp] + CO2 + Acyl-carrier protein (R04968, EC 2.3.1.179, 2.3.1.41). Catalysed by 3-oxoacyl-[acyl-carrier-protein] synthase I: fabB, fabF; 3-oxoacyl-[acyl-carrier-protein] synthase II: fabF.
26) 3-Oxohexadecanoyl-[acp] <=> (3R)-3-Hydroxypalmitoyl-[acyl-carrier protein]. (3R)-3-Hydroxypalmitoyl-[acyl-carrier protein] + NADP+ <=> 3-Oxohexadecanoyl-[acp] + NADPH + H+ (R04543, EC 1.1.1.100). Catalysed by 3-oxoacyl-[acyl-carrier protein] reductase: fabG.
27) (3R)-3-Hydroxypalmitoyl-[acyl-carrier protein] <=> trans-Hexadec-2-enoyl-[acp]. (3R)-3-Hydroxypalmitoyl-[acyl-carrier protein] <=> trans-Hexadec-2-enoyl-[acp] + H2O (R04544, EC 4.2.1.59). Catalysed by 3-hydroxyacyl-[acyl-carrier protein] dehydratase / trans-2-decenoyl-[acyl-carrier protein] isomerase: fabA; 3-hydroxyacyl-[acyl-carrier-protein] dehydratase: fabZ.
28) trans-Hexadec-2-enoyl-[acp] <=> Hexadecanoyl-[acp]. Hexadecanoyl-[acp] + NAD+ <=> trans-Hexadec-2-enoyl-[acp] + NADH + H+ (R04969, EC 1.3.1.9). Catalysed by enoyl-[acyl-carrier protein] reductase I: fabI. Alternatively: Hexadecanoyl-[acp] + NADP+ <=> trans-Hexadec-2-enoyl-[acp] + NADPH + H+ (R04970, EC 1.3.1.10). Catalysed by enoyl-[acyl-carrier protein] reductase I: fabI.

Fatty acid biosynthesis, initiation (module M00082, complete in this genome)
1) Acetyl-CoA <=> Malonyl-CoA. ATP + Acetyl-CoA + HCO3- <=> ADP + Orthophosphate + Malonyl-CoA (R00742, EC 6.4.1.2). Catalysed by acetyl-CoA carboxylase, biotin carboxylase subunit: accC (PAJ_2797); acetyl-CoA carboxylase carboxyl transferase subunit alpha: accA (PAJ_0155); acetyl-CoA carboxylase carboxyl transferase subunit beta: accD (PAJ_1957); acetyl-CoA carboxylase biotin carboxyl carrier protein: accB (PAJ_2796).
2) Malonyl-CoA => Malonyl-[acyl-carrier protein]. Malonyl-CoA + Acyl-carrier protein <=> CoA + Malonyl-[acyl-carrier protein] (R01626, EC 2.3.1.39). Catalysed by [acyl-carrier-protein] S-malonyltransferase: fabD (PAJ_0828).
3) From the substrate of step 1: Acetyl-CoA => Acetyl-[acyl-carrier protein]. Reaction R01624. No gene is listed for this step.
4) Acetyl-[acyl-carrier protein] + Malonyl-[acyl-carrier protein] => Acetoacetyl-[acp]. Reaction R04355 (fabB, fabF), as in step 1 of module M00083.
Alternative to steps 3-4: Acetyl-CoA + Malonyl-[acyl-carrier protein] => Acetoacetyl-[acp]. Acetyl-CoA + Malonyl-[acyl-carrier protein] <=> Acetoacetyl-[acp] + CoA + CO2 (R10707, EC 2.3.1.180). Catalysed by 3-oxoacyl-[acyl-carrier-protein] synthase III: fabH (PAJ_0827).

Further reactions
Hexadecanoic acid => Palmitoyl-CoA. ATP + Hexadecanoic acid + CoA <=> AMP + Palmitoyl-CoA + Diphosphate (R01280, EC 6.2.1.3). Catalysed by long-chain-fatty-acid---CoA ligase: fadD (PAJ_1453), fadD (PAJ_1584).
Acyl-[acyl-carrier protein] + Malonyl-[acyl-carrier protein] => 3-Oxoacyl-[acyl-carrier protein]. Acyl-[acyl-carrier protein] + Malonyl-[acyl-carrier protein] <=> 3-Oxoacyl-[acyl-carrier protein] + CO2 + Acyl-carrier protein (R02768, EC 2.3.1.179, 2.3.1.41). Catalysed by 3-oxoacyl-[acyl-carrier-protein] synthase I: fabB, fabF; 3-oxoacyl-[acyl-carrier-protein] synthase II: fabF.
3-Oxoacyl-[acyl-carrier protein] <=> (3R)-3-Hydroxyacyl-[acyl-carrier protein]. (3R)-3-Hydroxyacyl-[acyl-carrier protein] + NADP+ <=> 3-Oxoacyl-[acyl-carrier protein] + NADPH + H+ (R02767, EC 1.1.1.100). Catalysed by 3-oxoacyl-[acyl-carrier protein] reductase: fabG.
(3R)-3-Hydroxyacyl-[acyl-carrier protein] <=> trans-2,3-Dehydroacyl-[acyl-carrier protein]. (3R)-3-Hydroxyacyl-[acyl-carrier protein] <=> trans-2,3-Dehydroacyl-[acyl-carrier protein] + H2O (R10208, EC 4.2.1.59). Catalysed by 3-hydroxyacyl-[acyl-carrier protein] dehydratase / trans-2-decenoyl-[acyl-carrier protein] isomerase: fabA; 3-hydroxyacyl-[acyl-carrier-protein] dehydratase: fabZ.
trans-2,3-Dehydroacyl-[acyl-carrier protein] <=> Acyl-[acyl-carrier protein]. Acyl-[acyl-carrier protein] + NAD+ <=> trans-2,3-Dehydroacyl-[acyl-carrier protein] + NADH + H+ (R01403, EC 1.3.1.9). Catalysed by enoyl-[acyl-carrier protein] reductase I: fabI.
trans-2,3-Dehydroacyl-[acyl-carrier protein] <=> Acyl-[acyl-carrier protein]. Acyl-[acyl-carrier protein] + NADP+ <=> trans-2,3-Dehydroacyl-[acyl-carrier protein] + NADPH + H+ (R01404, EC 1.3.1.10). Catalysed by enoyl-[acyl-carrier protein] reductase I: fabI.
Hexadecanoyl-[acp] + Malonyl-[acyl-carrier protein] => 3-Oxostearoyl-[acp]. Hexadecanoyl-[acp] + Malonyl-[acyl-carrier protein] <=> 3-Oxostearoyl-[acp] + Acyl-carrier protein + CO2 (R07762, EC 2.3.1.179, 2.3.1.41). Catalysed by 3-oxoacyl-[acyl-carrier-protein] synthase I: fabB, fabF; 3-oxoacyl-[acyl-carrier-protein] synthase II: fabF.
3-Oxostearoyl-[acp] <=> (3R)-3-Hydroxyoctadecanoyl-[acyl-carrier protein]. 3-Oxostearoyl-[acp] + NADPH + H+ <=> (3R)-3-Hydroxyoctadecanoyl-[acyl-carrier protein] + NADP+ (R07763, EC 1.1.1.100). Catalysed by 3-oxoacyl-[acyl-carrier protein] reductase: fabG.
(3R)-3-Hydroxyoctadecanoyl-[acyl-carrier protein] <=> (2E)-Octadecenoyl-[acp]. (3R)-3-Hydroxyoctadecanoyl-[acyl-carrier protein] <=> (2E)-Octadecenoyl-[acp] + H2O (R07764, EC 2.3.1.-, 4.2.1.-). Catalysed by 3-hydroxyacyl-[acyl-carrier-protein] dehydratase: fabZ.
(2E)-Octadecenoyl-[acp] <=> Octadecanoyl-[acyl-carrier protein]. (2E)-Octadecenoyl-[acp] + NADH + H+ <=> Octadecanoyl-[acyl-carrier protein] + NAD+ (R07765, EC 1.3.1.9). Catalysed by enoyl-[acyl-carrier protein] reductase I: fabI.
trans-Dec-2-enoyl-[acp] <=> cis-Dec-3-enoyl-[acp] (R07639, EC 5.3.3.14). Catalysed by 3-hydroxyacyl-[acyl-carrier protein] dehydratase / trans-2-decenoyl-[acyl-carrier protein] isomerase: fabA.
Long-chain fatty acid => Long-chain acyl-CoA. ATP + Long-chain fatty acid + CoA <=> AMP + Diphosphate + Long-chain acyl-CoA (R00390, EC 6.2.1.3). Catalysed by long-chain-fatty-acid---CoA ligase: fadD.

Modules complete in this genome
beta-Oxidation, acyl-CoA synthesis (M00086)
Fatty acid biosynthesis, initiation (M00082)
Fatty acid biosynthesis, elongation (M00083)
